# Nucleotide excision repair - Agrobacterium pusense IRBG74
KEGG pathway rir03420
Organism: Agrobacterium pusense IRBG74 (Prokaryotes > Bacteria > Alphaproteobacteria > Agrobacterium)
The steps and any description are KEGG's general ones. This genome's genes are matched to them by orthology.
Only part of this genome's gene assignments is listed here.
Class: Genetic Information Processing > Replication and repair

[Genes]
ligA (BN877_I2158): DNA ligase (Polydeoxyribonucleotide synthase [NAD+]) [K01972; EC 6.5.1.2]
polA (BN877_I0108): DNA polymerase I (POL I) [K02335; EC 2.7.7.7]
uvrD (BN877_I2134): DNA helicase II [K03657; EC 5.6.2.4]
BN877_II1696: Putative ATP-dependent DNA helicase [K03657; EC 5.6.2.4]
uvrA (BN877_I1430): excinuclease ABC subunit A [K03701]
uvrC (BN877_I1119): excinuclease ABC subunit C [K03703]
Mfd (BN877_I1744): transcription repair coupling factor [K03723; EC 5.6.2.4]
